One subsystem of Leptolyngbya_sp.O-77 (paromita98/RECONSTRUCTION-OF-GENOME-SCALE-METABOLIC-MODEL), a genome-scale metabolic model of an organism or community that the file does not name: 5 reactions and 2 genes.

- L-Serine → Pyruvate + NH3 in the cytosol. L-serine ammonia-lyase (EC 4.3.1.19, 4.2.1.16), encoded by NZ_AP017367_1_126402_125455. KEGG R00220, R00223; MetaNetX MNXR104339.
- L-Serine ⇌ H2O + Dehydroalanine in the cytosol. L-Serine hydro-lyase (deaminating) (EC 4.3.1.17, 4.2.1.13), encoded by NZ_AP017367_1_126402_125455. KEGG R00590; MetaNetX MNXR104344.
- H2O + Dehydroalanine → Pyruvate + NH3 in the cytosol. 2-Aminoacrylate aminohydrolase (EC 4.3.1.17, 4.2.1.13), encoded by NZ_AP017367_1_126402_125455. KEGG R08698; MetaNetX MNXR94778.
- H2O + Glycine + 5-10-Methylenetetrahydrofolate ⇌ L-Serine + Tetrahydrofolate in the cytosol. 5,10-Methylenetetrahydrofolate:glycine hydroxymethyltransferase (EC 2.1.2.1), encoded by NZ_AP017367_1_1341580_1342857. KEGG R00945; MetaNetX MNXR100142.
- L-Serine + H4MPT → H2O + Glycine + 5,10-Methylenetetrahydromethanopterin in the cytosol. 5,10-methylenetetrahydromethanopterin:glycine hydroxymethyltransferase (EC 2.1.2.1), encoded by NZ_AP017367_1_1341580_1342857.

Genes: NZ_AP017367_1_126402_125455, NZ_AP017367_1_1341580_1342857

Subsystem: glycine betaine degradation III